Ubiquinone and other terpenoid-quinone biosynthesis in Yarrowia lipolytica CLIB122
Subsystem of importModel (LabFisUFV/lista-GEM), a genome-scale metabolic model of Yarrowia lipolytica CLIB122. It holds 10 reactions and 11 genes.

- 2-hexaprenyl-6-methoxyphenol + oxygen → 2-hexaprenyl-6-methoxy-1,4-benzoquinone + H2O in the mitochondrion. 2-hexaprenyl-6-methoxyphenol monooxygenase (EC 1.14.13.-, 2.1.1.114, 2.1.1.201, 2.1.1.64, 2.7.-.-), encoded by YALI0F27247g and YALI0B15664g and YALI0A09042g and YALI0F27313g and YALI0C18205g and YALI0B15884g and YALI0E15224g. Reaction included due to orthology and bidirectional BLAST with S. cerevisiae gene, added by getModelFromHomology, manual curated grRules
- 2-hexaprenyl-6-methoxy-1,4-benzoquinone + S-adenosyl-L-methionine → 2-hexaprenyl-6-methoxy-3-methyl-1,4-benzoquinone + H+ + S-adenosyl-L-homocysteine in the mitochondrion. 2-hexaprenyl-6-methoxy-1,4-benzoquinone methyltransferase (EC 1.14.13.-, 2.1.1.114, 2.1.1.201, 2.1.1.64, 2.7.-.-), encoded by YALI0F27247g and YALI0B15664g and YALI0A09042g and YALI0F27313g and YALI0C18205g and YALI0B15884g and YALI0E15224g. Reaction included due to orthology and bidirectional BLAST with S. cerevisiae gene, added by getModelFromHomology, manual curated grRules
- 2-hexaprenyl-6-methoxy-3-methyl-1,4-benzoquinone + H+ + NADH + oxygen → 2-hexaprenyl-5-hydroxy-6-methoxy-3-methyl-1,4-benzoquinone + H2O + NAD in the mitochondrion. quinone oxidoreductase (EC 1.14.13.-, 2.1.1.114, 2.1.1.201, 2.1.1.64, 2.7.-.-), encoded by YALI0F27247g and YALI0B15664g and YALI0A09042g and YALI0F27313g and YALI0C18205g and YALI0B15884g and YALI0E15224g. Reaction included due to orthology and bidirectional BLAST with S. cerevisiae gene, added by getModelFromHomology, manual curated grRules
- 2-hexaprenyl-5-hydroxy-6-methoxy-3-methyl-1,4-benzoquinone + H+ + S-adenosyl-L-methionine → S-adenosyl-L-homocysteine + ubiquinol-6 in the mitochondrion. hexaprenyldihydroxybenzoate methyltransferase (EC 1.14.13.-, 2.1.1.114, 2.1.1.201, 2.1.1.64, 2.7.-.-), encoded by YALI0F27247g and YALI0B15664g and YALI0A09042g and YALI0F27313g and YALI0C18205g and YALI0B15884g and YALI0E15224g. Reaction included due to orthology and bidirectional BLAST with S. cerevisiae gene, added by getModelFromHomology, manual curated grRules
- 4-hydroxybenzoate + hexaprenyl diphosphate → 3-hexaprenyl-4-hydroxybenzoic acid + diphosphate in the mitochondrion. hydroxybenzoate octaprenyltransferase (EC 2.5.1.39), encoded by YALI0F05610g. Reaction included due to orthology and bidirectional BLAST with S. cerevisiae gene, added by getModelFromHomology
- 3-hexaprenyl-4,5-dihydroxybenzoic acid + S-adenosyl-L-methionine → 3-hexaprenyl-4-hydroxy-5-methoxybenzoic acid + H+ + S-adenosyl-L-homocysteine in the mitochondrion. S-adenosyl-L-methionine:3-hexaprenyl-4,5-dihydroxylate O-methyltransferase (EC 1.14.13.-, 2.1.1.114, 2.1.1.201, 2.1.1.64, 2.7.-.-), encoded by YALI0F27247g and YALI0B15664g and YALI0A09042g and YALI0F27313g and YALI0C18205g and YALI0B15884g and YALI0E15224g. Reaction included due to orthology and bidirectional BLAST with S. cerevisiae gene, added by getModelFromHomology, manual curated grRules
- 2-oxoadipic acid + L-glutamate ⇌ 2-oxoglutarate + L-2-aminoadipate in the cytoplasm. 2-aminoadipate transaminase (EC 2.6.1.39, 2.6.1.57, 2.6.1.7), encoded by YALI0E08360g or YALI0E20977g or YALI0E28787g. Reaction included due to orthology and bidirectional BLAST with S. cerevisiae gene, added by getModelFromHomology
- 2-oxoglutarate + L-phenylalanine ⇌ keto-phenylpyruvate + L-glutamate in the cytoplasm. phenylalanine transaminase (EC 2.6.1.39, 2.6.1.57), encoded by YALI0E20977g. Reaction included due to orthology and bidirectional BLAST with S. cerevisiae gene, added by getModelFromHomology
- 3-(4-hydroxyphenyl)pyruvate + L-glutamate ⇌ 2-oxoglutarate + L-tyrosine in the cytoplasm. tyrosine transaminase (EC 2.6.1.39, 2.6.1.57), encoded by YALI0E20977g. Reaction included due to orthology and bidirectional BLAST with S. cerevisiae gene, added by getModelFromHomology
- 2-oxoglutarate + L-tryptophan → indole-3-pyruvate + L-glutamate in the cytoplasm. tryptophan transaminase (EC 2.6.1.39, 2.6.1.57), encoded by YALI0E20977g. Reaction included due to orthology and bidirectional BLAST with S. cerevisiae gene, added by getModelFromHomology

Genes: YALI0E08360g, YALI0E20977g, YALI0E28787g, YALI0F27247g, YALI0B15664g, YALI0A09042g, YALI0F27313g, YALI0C18205g, YALI0B15884g, YALI0E15224g, YALI0F05610g